AGORA2 Acinetobacter baumannii ABNIH23: Glycine, serine, alanine, and threonine metabolism
Organism: Acinetobacter baumannii ABNIH23
22 reactions and 30 genes.

1. Aminoacetone:Oxygen Oxidoreductase (Deaminating) (Flavin-Containing), EC 1.4.3.21, 1.4.3.4, 1.4.3.6
   ammonioacetone + Water + O2 → Hydrogen peroxide + methylglyoxal + Ammonium  (cytosol)
   Genes: ABNIH23_RS25430

2. aspartate kinase, irreversible
   L-aspartate + ATP → 4-Phospho-L-aspartate + ADP  (cytosol)
   Genes: 1094487.3.2959.peg

3. aspartate-semialdehyde dehydrogenase, EC 1.2.1.11
   L-Aspartate 4-semialdehyde + Nicotinamide adenine dinucleotide phosphate + hydrogenphosphate ⇌ 4-Phospho-L-aspartate + proton + Nicotinamide adenine dinucleotide phosphate - reduced  (cytosol)
   Genes: 1094487.3.815_2.peg

4. choline dehydrogenase, EC 1.1.1.-, 1.1.1.1
   Choline + Nicotinamide adenine dinucleotide → betaine aldehyde + proton + Nicotinamide adenine dinucleotide - reduced  (cytosol)
   Genes: ABNIH23_RS21155

5. betaine-aldehyde dehydrogenase, EC 1.2.1.8
   betaine aldehyde + Water + Nicotinamide adenine dinucleotide → glycine betaine + 2 proton + Nicotinamide adenine dinucleotide - reduced  (cytosol)
   Genes: ABNIH23_RS21160

6. betaine-aldehyde dehydrogenase, EC 1.2.1.8
   betaine aldehyde + Water + Nicotinamide adenine dinucleotide phosphate → glycine betaine + 2 proton + Nicotinamide adenine dinucleotide phosphate - reduced  (cytosol)
   Genes: ABNIH23_RS21160

7. pro-D[c]:oxygen oxidoreductase (deaminating), EC 1.4.3.3
   O2 + D-proline → 1-pyrroline-2-carboxylate + Hydrogen peroxide + proton  (cytosol)
   Genes: ABNIH23_RS30945

8. glycerate dehydrogenase, EC 1.1.1.29
   proton + 3-hydroxypyruvate + Nicotinamide adenine dinucleotide - reduced ⇌ D-glycerate + Nicotinamide adenine dinucleotide  (cytosol)
   Genes: ABNIH23_RS30500

9. Glycerate dehydrogenase (NADP), EC 1.1.1.79, 1.1.1.81
   proton + 3-hydroxypyruvate + Nicotinamide adenine dinucleotide phosphate - reduced ⇌ D-glycerate + Nicotinamide adenine dinucleotide phosphate  (cytosol)
   Genes: ABNIH23_RS30500

10. homoserine dehydrogenase (NADH), EC 1.1.1.3
   L-homoserine + Nicotinamide adenine dinucleotide ⇌ L-Aspartate 4-semialdehyde + proton + Nicotinamide adenine dinucleotide - reduced  (cytosol)
   Genes: 1094487.3.1975.peg or 1094487.3.876.peg

11. homoserine dehydrogenase (NADPH), EC 1.1.1.3
   L-homoserine + Nicotinamide adenine dinucleotide phosphate ⇌ L-Aspartate 4-semialdehyde + proton + Nicotinamide adenine dinucleotide phosphate - reduced  (cytosol)
   Genes: 1094487.3.1975.peg or 1094487.3.876.peg

12. homoserine kinase, EC 2.7.1.39
   ATP + L-homoserine → ADP + proton + O-phosphonato-L-homoserine(2-)  (cytosol)
   Genes: 1094487.3.1344_6.peg

13. Threonine Synthase, EC 4.2.3.1
   Water + O-phosphonato-L-homoserine(2-) → hydrogenphosphate + L-threonine  (cytosol)
   Genes: 1094487.3.875.peg

14. L-Threonine Deaminase, EC 4.3.1.19
   L-threonine → 2-Oxobutanoate + Ammonium  (cytosol)
   Genes: 1094487.3.1732_1.peg or 1094487.3.1889_2.peg or 1094487.3.2137_2.peg or 1094487.3.2138_2.peg

15. 3-Phospho-D-glycerateNAD+ 2-oxidoreductase, EC 1.1.1.95
   3-Phospho-D-glycerate + Nicotinamide adenine dinucleotide ⇌ 3-phosphonatooxypyruvate(3-) + proton + Nicotinamide adenine dinucleotide - reduced  (cytosol)
   Genes: ABNIH23_RS33750

16. Phosphoserine Transaminase, EC 2.6.1.52
   3-phosphonatooxypyruvate(3-) + L-glutamate → 2-Oxoglutarate + O-Phospho-L-serine  (cytosol)
   Genes: 1094487.3.1465_2.peg

17. Phosphoserine Phosphatase (L-Serine), EC 3.1.3.3
   Water + O-Phospho-L-serine → hydrogenphosphate + L-serine  (cytosol)
   Genes: 1094487.3.1047_4.peg or 1094487.3.3039_4.peg or 1094487.3.441_4.peg or 1094487.3.56_4.peg or 1094487.3.798_4.peg

18. Glycine Hydroxymethyltransferase, Reversible, EC 2.1.2.1
   L-serine + 5,6,7,8-Tetrahydrofolate ⇌ Glycine + Water + 5,10-Methylenetetrahydrofolate  (cytosol)
   Genes: 1094487.3.748.peg

19. glycine-cleavage complex, EC 1.4.4.2
   Glycine + proton + Lipoylprotein → S-Aminomethyldihydrolipoylprotein + Carbon dioxide  (cytosol)
   Genes: ABNIH23_RS38975 or ABNIH23_RS37610 or ABNIH23_RS39435 or ABNIH23_RS38980

20. glycine cleavage complex, EC 2.1.2.10
   S-Aminomethyldihydrolipoylprotein + 5,6,7,8-Tetrahydrofolate → Dihydrolipolprotein + 5,10-Methylenetetrahydrofolate + Ammonium  (cytosol)
   Genes: ABNIH23_RS37980 and unknown gene

21. glycine-cleavage complex, EC 1.8.1.4
   Dihydrolipolprotein + Nicotinamide adenine dinucleotide → proton + Lipoylprotein + Nicotinamide adenine dinucleotide - reduced  (cytosol)
   Genes: ABNIH23_RS38165 or ((ABNIH23_RS38980 or ABNIH23_RS39435 or ABNIH23_RS37610 or ABNIH23_RS38975) and ABNIH23_RS37980) or unknown genes and ABNIH23_RS37980)

22. d_Serine deaminase, EC 4.3.1.18
   D-serine → Ammonium + Pyruvate  (cytosol)
   Genes: ABNIH23_RS21390

Genes: ABNIH23_RS25430, 1094487.3.815_2.peg, 1094487.3.2959.peg, ABNIH23_RS21160, ABNIH23_RS21155, ABNIH23_RS30945, ABNIH23_RS38975, ABNIH23_RS37610, ABNIH23_RS39435, ABNIH23_RS38980, ABNIH23_RS37980, ABNIH23_RS38165, 1094487.3.748.peg, ABNIH23_RS30500, 1094487.3.1975.peg, 1094487.3.876.peg, 1094487.3.1344_6.peg, ABNIH23_RS33750, 1094487.3.1465_2.peg, 1094487.3.1047_4.peg, 1094487.3.3039_4.peg, 1094487.3.441_4.peg, 1094487.3.56_4.peg, 1094487.3.798_4.peg, ABNIH23_RS21390, 1094487.3.1732_1.peg, 1094487.3.1889_2.peg, 1094487.3.2137_2.peg, 1094487.3.2138_2.peg, 1094487.3.875.peg